AGORA2 Mitsuokella jalaludinii DSM 13811: Methionine and cysteine metabolism
Organism: Mitsuokella jalaludinii DSM 13811
18 reactions and 15 genes.
Reactions are grouped by the subsystem they have in other AGORA2 strains.

1. homoserine O-trans-acetylase, EC 2.3.1.31
   Acetyl-CoA + L-homoserine ⇌ O-Acetyl-L-homoserine + CoA  (cytoplasm)
   Genes: g.241944.CDS.1797

2. O-acetylhomoserine (thiol)-lyase, EC 2.5.1.49
   O-Acetyl-L-homoserine + Hydrogen sulfide → Acetate + H+ + L-homocysteine  (cytoplasm)
   Genes: g.241944.CDS.1888 or g.241944.CDS.1636

3. O-Acetyl-L-homoserine acetate-lyase, EC 2.5.1.49
   O-Acetyl-L-homoserine + Reduced thioredoxin + thiosulfate(2-) ⇌ Acetate + H+ + L-homocysteine + Sulfite + Oxidized thioredoxin  (cytoplasm)
   Genes: g.241944.CDS.1888 or g.241944.CDS.1636

4. cysteine synthase (Thiosulfate), EC 2.5.1.47
   O-Acetyl-L-serine + Reduced thioredoxin + thiosulfate(2-) ⇌ Acetate + L-cysteine + H+ + Sulfite + Oxidized thioredoxin  (cytoplasm)
   Genes: g.241944.CDS.1334

5. O-Acetyl-L-homoserine succinate-lyase (adding cysteine), EC 2.5.1.48
   O-Acetyl-L-homoserine + L-cysteine → Acetate + L-cystathionine + H+  (cytoplasm)
   Genes: g.241944.CDS.933

6. O-succinylhomoserine lyase reversible, EC 4.2.99.9
   L-cysteine + O-Succinyl-L-homoserine ⇌ L-cystathionine + H+ + Succinate  (cytoplasm)
   Genes: g.241944.CDS.933

7. Adenosylhomocysteinase, EC 3.3.1.1
   S-Adenosyl-L-homocysteine + H2O ⇌ Adenosine + L-homocysteine  (cytoplasm)
   Genes: g.241944.CDS.142

8. homocysteine S-methyltransferase, EC 2.1.1.10
   S-Adenosyl-L-methionine + L-homocysteine → S-Adenosyl-L-homocysteine + H+ + L-methionine  (cytoplasm)
   Genes: g.241944.CDS.1805

9. Methionine Adenosyltransferase, EC 2.5.1.6
   ATP + H2O + L-methionine → S-Adenosyl-L-methionine + phosphate + Diphosphate  (cytoplasm)
   Genes: g.241944.CDS.1225

10. 5-MethyltetrahydrofolateL-homocysteine S-methyltransferase, EC 2.1.1.13
   5-Methyltetrahydrofolate + L-homocysteine ⇌ H+ + L-methionine + 5,6,7,8-Tetrahydrofolate  (cytoplasm)
   Genes: g.241944.CDS.1557 or g.241944.CDS.1484

11. Homocysteine Methyltransferase, EC 2.1.1.10
   L-homocysteine + S-Methyl-L-methionine → H+ + 2 L-methionine  (cytoplasm)
   Genes: g.241944.CDS.1805

12. homoserine O-succinyltransferase, EC 2.3.1.46
   L-homoserine + Succinyl-CoA → CoA + O-Succinyl-L-homoserine  (cytoplasm)
   Genes: g.241944.CDS.1711

13. O-succinylhomoserine lyase (H2S), irreversible, EC 4.2.99.9
   Hydrogen sulfide + O-Succinyl-L-homoserine → H+ + L-homocysteine + Succinate  (cytoplasm)
   Genes: g.241944.CDS.1636 or g.241944.CDS.1888

14. O-succinylhomoserine lyase (elimination)
   H2O + O-Succinyl-L-homoserine → 2-Oxobutanoate + H+ + Ammonium + Succinate  (cytoplasm)
   Genes: g.241944.CDS.933

15. 3-Mercaptopyruvate Sulfurtransferase, EC 2.8.1.2
   hydrogen cyanide + 3-mercaptopyruvate → H+ + Pyruvate + thiocyanate  (cytoplasm)
   Genes: g.241944.CDS.573

16. Serine acetyltransferase (EC 2.3.1.30)
   Acetyl-CoA + L-serine → O-Acetyl-L-serine + CoA  (cytoplasm)
   Genes: g.241944.CDS.825

17. cysteine synthase, EC 2.5.1.47
   O-Acetyl-L-serine + Hydrogen sulfide → Acetate + L-cysteine + H+  (cytoplasm)
   Genes: g.241944.CDS.1334

18. L-Serine Ammonia-Lyase Ec:4.3.1.17
   L-serine → Ammonium + Pyruvate  (cytoplasm)
   Genes: g.241944.CDS.1010 and g.241944.CDS.1881